iJB785 (BioModels BIOMD0000001083): Pentose and glucuronate interconversions
Organism: an unnamed organism
3 reactions and 3 genes.
The model assigns no subsystems; reactions are grouped by the KEGG pathway of their KEGG reaction, so a group may be only a fragment of its pathway.

1. UTP-glucose-1-phosphate uridylyltransferase (irreversible), EC 2.7.7.9, 2.7.7.64
   D-Glucose 1-phosphate + H+ + UTP ⇌ Diphosphate + UDPglucose  (cytosol)
   Genes: SYNPCC7942_RS10005

2. UDPglucose 6-dehydrogenase, EC 1.1.1.22
   H2O + 2 NAD+ + UDPglucose → 3 H+ + 2 NADH + UDP-D-glucuronate  (cytosol)
   Genes: SYNPCC7942_RS05000

3. Ribulose 5-phosphate 3-epimerase, EC 5.1.3.1
   D-Ribulose 5-phosphate ⇌ D-Xylulose 5-phosphate  (cytosol)
   Genes: SYNPCC7942_RS03100

Genes: SYNPCC7942_RS10005, SYNPCC7942_RS03100, SYNPCC7942_RS05000